Path2Models BMID000000141675: Lipoic acid metabolism
Organism: Streptomyces sp. SirexAA-E
6 reactions and 3 genes.
The model assigns no subsystems; reactions are grouped by the KEGG pathway of their KEGG reaction, so a group may be only a fragment of its pathway. Arrows are two-way because the pipeline did not curate directions.

- AMP + a [lipoyl-carrier protein] N6-lipoyl-L-lysine <-> lipoyl-AMP(1-) + apoprotein in the intracellular. R07771 (EC 2.7.7.63), encoded by SACTE_5622. KEGG R07771.
- H(+) + lipoate + ATP <-> diphosphate(3-) + lipoyl-AMP(1-) in the intracellular. ATP:lipoate adenylyltransferase (EC 2.7.7.63), encoded by SACTE_5622. KEGG R07770.
- holo-[acyl-carrier protein] + a [lipoyl-carrier protein] N6-lipoyl-L-lysine <-> Lipoyl-[acp] + apoprotein in the intracellular. lipoyl-[acp]:protein N6-lipoyltransferase (EC 2.3.1.181), encoded by SACTE_1614. KEGG R07769.
- 2 5'-deoxyadenosine + 2 L-methionine zwitterion + Lipoyl-[acp] <-> 2 S-adenosyl-L-methionine + 2 a sulfur acceptor + octanoyl-[acyl-carrier protein] in the intracellular. octanoyl-[acp]:sulfur sulfurtransferase (EC 2.8.1.8), encoded by SACTE_1615. KEGG R07768.
- 2 5'-deoxyadenosine + 2 L-methionine zwitterion + a [lipoyl-carrier protein] N6-lipoyl-L-lysine <-> 2 S-adenosyl-L-methionine + Protein N6-(octanoyl)lysine + 2 a sulfur acceptor in the intracellular. protein N6-(octanoyl)lysine:sulfur sulfurtransferase (EC 2.8.1.8), encoded by SACTE_1615. KEGG R07767.
- apoprotein + octanoyl-[acyl-carrier protein] <-> Protein N6-(octanoyl)lysine + holo-[acyl-carrier protein] in the intracellular. octanoyl-[acp]:protein N6-octanoyltransferase (EC 2.3.1.181), encoded by SACTE_1614. KEGG R07766.

Genes: SACTE_1615, SACTE_1614, SACTE_5622